One subsystem of The Consensus Genome-Scale Metabolic Model of Yeast (hongzhonglu/digital_cell_course), a genome-scale metabolic model of Saccharomyces cerevisiae S288C: 40 reactions.

- ceramide-2' (C24) [endoplasmic reticulum] ⇌ ceramide-2' (C24) [Golgi]. ceramide-2' (sphinganine:n-C24:0OH) transport, no gene assigned. PMID 12484746.
- ceramide-2' (C26) [endoplasmic reticulum] ⇌ ceramide-2' (C26) [Golgi]. ceramide-2' (sphinganine:n-C26:0OH) transport, no gene assigned. PMID 12484746.
- ceramide-3 (C24) [endoplasmic reticulum] ⇌ ceramide-3 (C24) [Golgi]. ceramide-3 (Phytosphingosine:n-C24:0OH) transport, no gene assigned. PMID 12484746.
- ceramide-3 (C26) [endoplasmic reticulum] ⇌ ceramide-3 (C26) [Golgi]. ceramide-3 (Phytosphingosine:n-C26:0OH) transport, no gene assigned. PMID 12484746.
- ceramide-1 (C24) [Golgi] ⇌ ceramide-1 (C24) [endoplasmic reticulum]. ceramide transport, no gene assigned.
- ceramide-2 (C24) [Golgi] ⇌ ceramide-2 (C24) [endoplasmic reticulum]. ceramide transport, no gene assigned.
- ceramide-4 (C24) [Golgi] ⇌ ceramide-4 (C24) [endoplasmic reticulum]. ceramide transport, no gene assigned.
- ceramide-1 (C26) [Golgi] ⇌ ceramide-1 (C26) [endoplasmic reticulum]. ceramide transport, no gene assigned.
- ceramide-2 (C26) [Golgi] ⇌ ceramide-2 (C26) [endoplasmic reticulum]. ceramide transport, no gene assigned.
- ceramide-4 (C26) [Golgi] ⇌ ceramide-4 (C26) [endoplasmic reticulum]. ceramide transport, no gene assigned.
- inositol-P-ceramide A (C24) [Golgi] ⇌ inositol-P-ceramide A (C24) [endoplasmic reticulum]. IPC transport, no gene assigned.
- inositol-P-ceramide B (C24) [Golgi] ⇌ inositol-P-ceramide B (C24) [endoplasmic reticulum]. IPC transport, no gene assigned.
- inositol-P-ceramide B' (C24) [Golgi] ⇌ inositol-P-ceramide B' (C24) [endoplasmic reticulum]. IPC transport, no gene assigned.
- inositol-P-ceramide C (C24) [Golgi] ⇌ inositol-P-ceramide C (C24) [endoplasmic reticulum]. IPC transport, no gene assigned.
- inositol-P-ceramide D (C24) [Golgi] ⇌ inositol-P-ceramide D (C24) [endoplasmic reticulum]. IPC transport, no gene assigned.
- inositol-P-ceramide A (C26) [Golgi] ⇌ inositol-P-ceramide A (C26) [endoplasmic reticulum]. IPC transport, no gene assigned.
- inositol-P-ceramide B (C26) [Golgi] ⇌ inositol-P-ceramide B (C26) [endoplasmic reticulum]. IPC transport, no gene assigned.
- inositol-P-ceramide B' (C26) [Golgi] ⇌ inositol-P-ceramide B' (C26) [endoplasmic reticulum]. IPC transport, no gene assigned.
- inositol-P-ceramide C (C26) [Golgi] ⇌ inositol-P-ceramide C (C26) [endoplasmic reticulum]. IPC transport, no gene assigned.
- inositol-P-ceramide D (C26) [Golgi] ⇌ inositol-P-ceramide D (C26) [endoplasmic reticulum]. IPC transport, no gene assigned.
- inositol phosphomannosylinositol phosphoceramide A (C24) [Golgi] ⇌ inositol phosphomannosylinositol phosphoceramide A (C24) [endoplasmic reticulum]. M(IP)2C transport, no gene assigned.
- inositol phosphomannosylinositol phosphoceramide B (C24) [Golgi] ⇌ inositol phosphomannosylinositol phosphoceramide B (C24) [endoplasmic reticulum]. M(IP)2C transport, no gene assigned.
- inositol phosphomannosylinositol phosphoceramide B' (C24) [Golgi] ⇌ inositol phosphomannosylinositol phosphoceramide B' (C24) [endoplasmic reticulum]. M(IP)2C transport, no gene assigned.
- inositol phosphomannosylinositol phosphoceramide C (C24) [Golgi] ⇌ inositol phosphomannosylinositol phosphoceramide C (C24) [endoplasmic reticulum]. M(IP)2C transport, no gene assigned.
- inositol phosphomannosylinositol phosphoceramide D (C24) [Golgi] ⇌ inositol phosphomannosylinositol phosphoceramide D (C24) [endoplasmic reticulum]. M(IP)2C transport, no gene assigned.
- inositol phosphomannosylinositol phosphoceramide A (C26) [Golgi] ⇌ inositol phosphomannosylinositol phosphoceramide A (C26) [endoplasmic reticulum]. M(IP)2C transport, no gene assigned.
- inositol phosphomannosylinositol phosphoceramide B (C26) [Golgi] ⇌ inositol phosphomannosylinositol phosphoceramide B (C26) [endoplasmic reticulum]. M(IP)2C transport, no gene assigned.
- inositol phosphomannosylinositol phosphoceramide B' (C26) [Golgi] ⇌ inositol phosphomannosylinositol phosphoceramide B' (C26) [endoplasmic reticulum]. M(IP)2C transport, no gene assigned.
- inositol phosphomannosylinositol phosphoceramide C (C26) [Golgi] ⇌ inositol phosphomannosylinositol phosphoceramide C (C26) [endoplasmic reticulum]. M(IP)2C transport, no gene assigned.
- inositol phosphomannosylinositol phosphoceramide D (C26) [Golgi] ⇌ inositol phosphomannosylinositol phosphoceramide D (C26) [endoplasmic reticulum]. M(IP)2C transport, no gene assigned.
- mannosylinositol phosphorylceramide A (C24) [Golgi] ⇌ mannosylinositol phosphorylceramide A (C24) [endoplasmic reticulum]. MIPC transport, no gene assigned.
- mannosylinositol phosphorylceramide B (C24) [Golgi] ⇌ mannosylinositol phosphorylceramide B (C24) [endoplasmic reticulum]. MIPC transport, no gene assigned.
- mannosylinositol phosphorylceramide B' (C24) [Golgi] ⇌ mannosylinositol phosphorylceramide B' (C24) [endoplasmic reticulum]. MIPC transport, no gene assigned.
- mannosylinositol phosphorylceramide C (C24) [Golgi] ⇌ mannosylinositol phosphorylceramide C (C24) [endoplasmic reticulum]. MIPC transport, no gene assigned.
- mannosylinositol phosphorylceramide D (C24) [Golgi] ⇌ mannosylinositol phosphorylceramide D (C24) [endoplasmic reticulum]. MIPC transport, no gene assigned.
- mannosylinositol phosphorylceramide A (C26) [Golgi] ⇌ mannosylinositol phosphorylceramide A (C26) [endoplasmic reticulum]. MIPC transport, no gene assigned.
- mannosylinositol phosphorylceramide B (C26) [Golgi] ⇌ mannosylinositol phosphorylceramide B (C26) [endoplasmic reticulum]. MIPC transport, no gene assigned.
- mannosylinositol phosphorylceramide B' (C26) [Golgi] ⇌ mannosylinositol phosphorylceramide B' (C26) [endoplasmic reticulum]. MIPC transport, no gene assigned.
- mannosylinositol phosphorylceramide C (C26) [Golgi] ⇌ mannosylinositol phosphorylceramide C (C26) [endoplasmic reticulum]. MIPC transport, no gene assigned.
- mannosylinositol phosphorylceramide D (C26) [Golgi] ⇌ mannosylinositol phosphorylceramide D (C26) [endoplasmic reticulum]. MIPC transport, no gene assigned.

Subsystem: Transport [er, g]